Reactions with no subsystem in Komagataella phaffii GS115 (part 35 of 116)
Subsystem of pcSecPichia_NG (edkerk/pcSecYeastSpecies), a genome-scale metabolic model of Komagataella phaffii GS115. It holds 18053 reactions and 849 genes.

7042. PAS chr3 1011 DSB ERAD sec Dsk2p Rad23p Uba1p complex
   PAS_chr3_1011_DSB_misf_G6 => PAS_chr3_1011_misfolding  (cytoplasm)

7043. PAS_chr3_1011_degradation_misfolding_c
   PAS_chr3_1011_misfolding => PAS_chr3_1011_subunit  (cytoplasm)

7044. r_PAS_chr3_1011_subunit_degradation
   600 H2O + 600 ATP + PAS_chr3_1011_subunit => 600 H+ + 600 Phosphate + 17 L-Glutamine + 25 L-Glutamate + 600 ADP + 8 L-Methionine + 28 L-Serine + 32 L-Alanine + 27 L-Aspartate + 51 Glycine + 21 L-Asparagine + 13 L-Arginine + 4 L-Tryptophan + 18 L-Phenylalanine + 41 L-Lysine + 18 L-Tyrosine + 24 L-Threonine + 3 L-Cysteine + 35 L-Leucine + 10 L-Histidine + 45 L-Valine + 11 L-Proline + 32 L-Isoleucine  (cytoplasm)

7045. PAS_chr3_1011_DSB Mature
   PAS_chr3_1011_DSB => PAS_chr3_1011_DSB_mature  (Golgi)

7046. PAS_chr3_1012 folding into m
   PAS_chr3_1012_peptide => PAS_chr3_1012_folding  (mitochondrion)

7047. PAS_chr3_1012 Misfolding
   PAS_chr3_1012_folding => PAS_chr3_1012_misfolding  (mitochondrion)

7048. PAS_chr3_1012 Misfolding
   PAS_chr3_1012_misfolding => PAS_chr3_1012_subunit  (mitochondrion)

7049. PAS_chr3_1021 folding into m
   PAS_chr3_1021_peptide => PAS_chr3_1021_folding  (mitochondrion)

7050. PAS_chr3_1021 Misfolding
   PAS_chr3_1021_folding => PAS_chr3_1021_misfolding  (mitochondrion)

7051. PAS_chr3_1021 Misfolding
   PAS_chr3_1021_misfolding => PAS_chr3_1021_subunit  (mitochondrion)

7052. PAS_chr3_1033_degradation_misfolding_c
   PAS_chr3_1033_misfolding => PAS_chr3_1033_subunit  (cytoplasm)

7053. r_PAS_chr3_1033_subunit_degradation
   465 H2O + 465 ATP + PAS_chr3_1033_subunit => 465 H+ + 465 Phosphate + 15 L-Glutamine + 26 L-Glutamate + 465 ADP + 3 L-Methionine + 25 L-Serine + 18 L-Alanine + 21 L-Aspartate + 28 Glycine + 17 L-Asparagine + 18 L-Arginine + 5 L-Tryptophan + 27 L-Phenylalanine + 20 L-Lysine + 16 L-Tyrosine + 20 L-Threonine + 4 L-Cysteine + 30 L-Leucine + 11 L-Histidine + 23 L-Valine + 22 L-Proline + 10 L-Isoleucine  (cytoplasm)

7054. PAS chr3 1033 OG M1 GLOG Golgi O linked manosylation I sec KTR complex
   4 GDP-D-mannose + PAS_chr3_1033_OG_M1 => 4 GDP + PAS_chr3_1033_OG_M1_GOG_G1  (Golgi)

7055. PAS_chr3_1033_OG_M1_GOG_G1 Mature
   PAS_chr3_1033_OG_M1_GOG_G1 => PAS_chr3_1033_OG_M1_GOG_G1_mature  (Golgi)

7056. PAS chr3 1040 ERAD misfold sec Kar2p complex
   4 ATP + 4 H2O + PAS_chr3_1040 => 4 ADP + 4 Phosphate + 4 H+ + PAS_chr3_1040_misf  (endoplasmic reticulum)

7057. PAS_chr3_1040_ERAD2B
   PAS_chr3_1040_misf => PAS_chr3_1040_misf_G1  (endoplasmic reticulum)

7058. PAS_chr3_1040_ER no real function3
   PAS_chr3_1040_misf_G1 => PAS_chr3_1040_misf_G2  (endoplasmic reticulum)

7059. PAS_chr3_1040_ER no real function4
   PAS_chr3_1040_misf_G2 => PAS_chr3_1040_misf_G3  (endoplasmic reticulum)

7060. PAS chr3 1040 GPImisfoldII
   PAS_chr3_1040_misf_G3 => PAS_chr3_1040_misf_G4  (endoplasmic reticulum)

7061. PAS_chr3_1040_Survaliancecplx formation of misfoled protein_Yos9p_Hrd3p_Hrd1p_Usa1p_Der1p
   PAS_chr3_1040_misf_G4 => PAS_chr3_1040_misf_G5  (endoplasmic reticulum)

7062. PAS_chr3_1040_cycle_accumulation
   PAS_chr3_1040_misf => PAS_chr3_1040_misf2  (endoplasmic reticulum)

7063. PAS chr3 1040 cycle accumulation sec acc kar2p complex
   40 ATP + 40 H2O + PAS_chr3_1040_misf2 => 40 ADP + 40 Phosphate + 40 H+ + PAS_chr3_1040_misfolding_acc  (endoplasmic reticulum)

7064. PAS chr3 1040 ERAD sec Dsk2p Rad23p Uba1p complex
   PAS_chr3_1040_misf_G6 => PAS_chr3_1040_misfolding  (cytoplasm)

7065. PAS_chr3_1040_degradation_misfolding_c
   PAS_chr3_1040_misfolding => PAS_chr3_1040_subunit  (cytoplasm)

7066. r_PAS_chr3_1040_subunit_degradation
   180 H2O + 180 ATP + PAS_chr3_1040_subunit => 180 H+ + 180 Phosphate + 7 L-Glutamine + L-Glutamate + 180 ADP + 3 L-Methionine + 9 L-Serine + 16 L-Alanine + 3 L-Aspartate + 19 Glycine + 2 L-Asparagine + 4 L-Arginine + 6 L-Phenylalanine + 3 L-Lysine + 4 L-Tyrosine + 7 L-Threonine + 4 L-Cysteine + 20 L-Leucine + 14 L-Valine + 3 L-Proline + 15 L-Isoleucine  (cytoplasm)

7067. PAS_chr3_1040_COPII_TransM_ERGL1B_sec_Sec12p_Sar1p_Sec23p_Sec24p_Bet1p_Bos1p_complex Pre budding complex forming for soluble proteins
   H2O + GTP + PAS_chr3_1040 => Phosphate + H+ + GDP + PAS_chr3_1040_COP_coated  (endoplasmic reticulum)

7068. PAS_chr3_1040_COPII_TransM_ERGL1B_sec_Sec12p_Sar1p_Shl23p_Lst1p_Bet1p_Bos1p_complex Pre budding complex forming for soluble proteins
   H2O + GTP + PAS_chr3_1040 => Phosphate + H+ + GDP + PAS_chr3_1040_COP_coated  (endoplasmic reticulum)

7069. PAS_chr3_1040 Mature
   PAS_chr3_1040 => PAS_chr3_1040_mature  (Golgi)

7070. PAS_chr3_1088 folding into n
   PAS_chr3_1088_peptide => PAS_chr3_1088_folding  (nucleus)

7071. PAS_chr3_1088 Misfolding
   PAS_chr3_1088_folding => PAS_chr3_1088_misfolding  (nucleus)

7072. PAS_chr3_1088 Misfolding
   PAS_chr3_1088_misfolding => PAS_chr3_1088_subunit  (nucleus)

7073. PAS_chr3_1093_degradation_misfolding_c
   PAS_chr3_1093_misfolding => PAS_chr3_1093_subunit  (cytoplasm)

7074. r_PAS_chr3_1093_subunit_degradation
   1045 H2O + 1045 ATP + PAS_chr3_1093_subunit => 1045 H+ + 1045 Phosphate + 34 L-Glutamine + 57 L-Glutamate + 1045 ADP + 29 L-Methionine + 68 L-Serine + 48 L-Alanine + 40 L-Aspartate + 42 Glycine + 33 L-Asparagine + 28 L-Arginine + 15 L-Tryptophan + 56 L-Phenylalanine + 33 L-Lysine + 30 L-Tyrosine + 38 L-Threonine + 8 L-Cysteine + 89 L-Leucine + 23 L-Histidine + 46 L-Valine + 26 L-Proline + 62 L-Isoleucine  (cytoplasm)

7075. PAS chr3 1093 M8 GLNG Golgi N linked glycosylation I sec ManI complex
   6 H2O + PAS_chr3_1093_M8 => 6 man + PAS_chr3_1093_M8_M5  (Golgi)

7076. PAS chr3 1093 M8 GLNG Golgi N linked glycosylation II sec ManII complex
   2 H2O + PAS_chr3_1093_M8_M5 => 2 man + PAS_chr3_1093_M8_M3  (Golgi)

7077. PAS chr3 1093 M8 GLNG Golgi N linked glycosylation III sec GnTI complex
   2 UDP-N-acetyl-D-glucosamine + PAS_chr3_1093_M8_M3 => 2 H+ + 2 UDP C9H11N2O12P2 + PAS_chr3_1093_M8_GNG_M3GNA3  (Golgi)

7078. PAS chr3 1093 M8 GLNG Golgi N linked glycosylation II sec GnTII complex
   2 UDP-N-acetyl-D-glucosamine + PAS_chr3_1093_M8_GNG_M3GNA3 => 2 H+ + 2 UDP C9H11N2O12P2 + PAS_chr3_1093_M8_GNG_M3GNA4  (Golgi)

7079. PAS chr3 1093 M8 GLNG Golgi N linked glycosylation II sec GalT complex
   4 UDPgalactose + PAS_chr3_1093_M8_GNG_M3GNA4 => 4 UDP C9H11N2O12P2 + PAS_chr3_1093_M8_GNG_M3GNA4G2  (Golgi)

7080. PAS chr3 1093 M8 GLNG Golgi N linked glycosylation II sec SiaT complex
   4 cmpacnam + PAS_chr3_1093_M8_GNG_M3GNA4G2 => 4 CMP C9H12N3O8P + PAS_chr3_1093_M8_GNG_M3GNA4G2S2  (Golgi)

7081. PAS_chr3_1093_M8_GNG_M3GNA4G2S2 Mature
   PAS_chr3_1093_M8_GNG_M3GNA4G2S2 => PAS_chr3_1093_M8_GNG_M3GNA4G2S2_mature  (Golgi)

7082. PAS_chr3_1099_degradation_misfolding_c
   PAS_chr3_1099_misfolding => PAS_chr3_1099_subunit  (cytoplasm)

7083. r_PAS_chr3_1099_subunit_degradation
   704 H2O + 704 ATP + PAS_chr3_1099_subunit => 704 H+ + 704 Phosphate + 14 L-Glutamine + 21 L-Glutamate + 704 ADP + 13 L-Methionine + 61 L-Serine + 35 L-Alanine + 19 L-Aspartate + 44 Glycine + 26 L-Asparagine + 25 L-Arginine + 11 L-Tryptophan + 28 L-Phenylalanine + 12 L-Lysine + 19 L-Tyrosine + 27 L-Threonine + 5 L-Cysteine + 59 L-Leucine + 6 L-Histidine + 41 L-Valine + 25 L-Proline + 52 L-Isoleucine  (cytoplasm)

7084. PAS chr3 1099 M8 GLNG Golgi N linked glycosylation I sec ManI complex
   3 H2O + PAS_chr3_1099_M8 => 3 man + PAS_chr3_1099_M8_M5  (Golgi)

7085. PAS chr3 1099 M8 GLNG Golgi N linked glycosylation II sec ManII complex
   H2O + PAS_chr3_1099_M8_M5 => man + PAS_chr3_1099_M8_M3  (Golgi)

7086. PAS chr3 1099 M8 GLNG Golgi N linked glycosylation III sec GnTI complex
   UDP-N-acetyl-D-glucosamine + PAS_chr3_1099_M8_M3 => H+ + UDP C9H11N2O12P2 + PAS_chr3_1099_M8_GNG_M3GNA3  (Golgi)

7087. PAS chr3 1099 M8 GLNG Golgi N linked glycosylation II sec GnTII complex
   UDP-N-acetyl-D-glucosamine + PAS_chr3_1099_M8_GNG_M3GNA3 => H+ + UDP C9H11N2O12P2 + PAS_chr3_1099_M8_GNG_M3GNA4  (Golgi)

7088. PAS chr3 1099 M8 GLNG Golgi N linked glycosylation II sec GalT complex
   2 UDPgalactose + PAS_chr3_1099_M8_GNG_M3GNA4 => 2 UDP C9H11N2O12P2 + PAS_chr3_1099_M8_GNG_M3GNA4G2  (Golgi)

7089. PAS chr3 1099 M8 GLNG Golgi N linked glycosylation II sec SiaT complex
   2 cmpacnam + PAS_chr3_1099_M8_GNG_M3GNA4G2 => 2 CMP C9H12N3O8P + PAS_chr3_1099_M8_GNG_M3GNA4G2S2  (Golgi)

7090. PAS_chr3_1099_M8_GNG_M3GNA4G2S2 Mature
   PAS_chr3_1099_M8_GNG_M3GNA4G2S2 => PAS_chr3_1099_M8_GNG_M3GNA4G2S2_mature  (Golgi)

7091. PAS_chr3_1110 folding into m
   PAS_chr3_1110_peptide => PAS_chr3_1110_folding  (mitochondrion)

7092. PAS_chr3_1110 Misfolding
   PAS_chr3_1110_folding => PAS_chr3_1110_misfolding  (mitochondrion)

7093. PAS_chr3_1110 Misfolding
   PAS_chr3_1110_misfolding => PAS_chr3_1110_subunit  (mitochondrion)

7094. PAS_chr3_1111 folding into m
   PAS_chr3_1111_peptide => PAS_chr3_1111_folding  (mitochondrion)

7095. PAS_chr3_1111 Misfolding
   PAS_chr3_1111_folding => PAS_chr3_1111_misfolding  (mitochondrion)

7096. PAS_chr3_1111 Misfolding
   PAS_chr3_1111_misfolding => PAS_chr3_1111_subunit  (mitochondrion)

7097. PAS_chr3_1119 folding into m
   PAS_chr3_1119_peptide => PAS_chr3_1119_folding  (mitochondrion)

7098. PAS_chr3_1119 Misfolding
   PAS_chr3_1119_folding => PAS_chr3_1119_misfolding  (mitochondrion)

7099. PAS_chr3_1119 Misfolding
   PAS_chr3_1119_misfolding => PAS_chr3_1119_subunit  (mitochondrion)

7100. PAS_chr3_1127_degradation_misfolding_c
   PAS_chr3_1127_misfolding => PAS_chr3_1127_subunit  (cytoplasm)

7101. r_PAS_chr3_1127_subunit_degradation
   1313 H2O + 1313 ATP + PAS_chr3_1127_subunit => 1313 H+ + 1313 Phosphate + 43 L-Glutamine + 66 L-Glutamate + 1313 ADP + 15 L-Methionine + 93 L-Serine + 35 L-Alanine + 66 L-Aspartate + 44 Glycine + 54 L-Asparagine + 55 L-Arginine + 12 L-Tryptophan + 59 L-Phenylalanine + 79 L-Lysine + 33 L-Tyrosine + 68 L-Threonine + 14 L-Cysteine + 110 L-Leucine + 16 L-Histidine + 52 L-Valine + 38 L-Proline + 59 L-Isoleucine  (cytoplasm)

7102. PAS chr3 1127 M8 GLNG Golgi N linked glycosylation I sec ManI complex
   3 H2O + PAS_chr3_1127_M8 => 3 man + PAS_chr3_1127_M8_M5  (Golgi)

7103. PAS chr3 1127 M8 GLNG Golgi N linked glycosylation II sec ManII complex
   H2O + PAS_chr3_1127_M8_M5 => man + PAS_chr3_1127_M8_M3  (Golgi)

7104. PAS chr3 1127 M8 GLNG Golgi N linked glycosylation III sec GnTI complex
   UDP-N-acetyl-D-glucosamine + PAS_chr3_1127_M8_M3 => H+ + UDP C9H11N2O12P2 + PAS_chr3_1127_M8_GNG_M3GNA3  (Golgi)

7105. PAS chr3 1127 M8 GLNG Golgi N linked glycosylation II sec GnTII complex
   UDP-N-acetyl-D-glucosamine + PAS_chr3_1127_M8_GNG_M3GNA3 => H+ + UDP C9H11N2O12P2 + PAS_chr3_1127_M8_GNG_M3GNA4  (Golgi)

7106. PAS chr3 1127 M8 GLNG Golgi N linked glycosylation II sec GalT complex
   2 UDPgalactose + PAS_chr3_1127_M8_GNG_M3GNA4 => 2 UDP C9H11N2O12P2 + PAS_chr3_1127_M8_GNG_M3GNA4G2  (Golgi)

7107. PAS chr3 1127 M8 GLNG Golgi N linked glycosylation II sec SiaT complex
   2 cmpacnam + PAS_chr3_1127_M8_GNG_M3GNA4G2 => 2 CMP C9H12N3O8P + PAS_chr3_1127_M8_GNG_M3GNA4G2S2  (Golgi)

7108. PAS_chr3_1127_M8_GNG_M3GNA4G2S2 Mature
   PAS_chr3_1127_M8_GNG_M3GNA4G2S2 => PAS_chr3_1127_M8_GNG_M3GNA4G2S2_mature  (Golgi)

7109. PAS_chr3_1132 folding into m
   PAS_chr3_1132_peptide => PAS_chr3_1132_folding  (mitochondrion)

7110. PAS_chr3_1132 Misfolding
   PAS_chr3_1132_folding => PAS_chr3_1132_misfolding  (mitochondrion)

7111. PAS_chr3_1132 Misfolding
   PAS_chr3_1132_misfolding => PAS_chr3_1132_subunit  (mitochondrion)

7112. PAS_chr3_1133 folding into n
   PAS_chr3_1133_peptide => PAS_chr3_1133_folding  (nucleus)

7113. PAS_chr3_1133 Misfolding
   PAS_chr3_1133_folding => PAS_chr3_1133_misfolding  (nucleus)

7114. PAS_chr3_1133 Misfolding
   PAS_chr3_1133_misfolding => PAS_chr3_1133_subunit  (nucleus)

7115. PAS chr3 1142 ERAD misfold sec Kar2p complex
   9 ATP + 9 H2O + PAS_chr3_1142 => 9 ADP + 9 Phosphate + 9 H+ + PAS_chr3_1142_misf  (endoplasmic reticulum)

7116. PAS_chr3_1142_ERAD2B
   PAS_chr3_1142_misf => PAS_chr3_1142_misf_G1  (endoplasmic reticulum)

7117. PAS_chr3_1142_ER no real function3
   PAS_chr3_1142_misf_G1 => PAS_chr3_1142_misf_G2  (endoplasmic reticulum)

7118. PAS_chr3_1142_ER no real function4
   PAS_chr3_1142_misf_G2 => PAS_chr3_1142_misf_G3  (endoplasmic reticulum)

7119. PAS chr3 1142 GPImisfoldII
   PAS_chr3_1142_misf_G3 => PAS_chr3_1142_misf_G4  (endoplasmic reticulum)

7120. PAS chr3 1142 sec Ubc6p Ubc7p Hrd1p Hrd3p Der1p complex
   PAS_chr3_1142_misf_G4 => PAS_chr3_1142_misf_G5  (endoplasmic reticulum)

7121. PAS_chr3_1142_ERADM2_sec_Ubc6p_Ubc7p_Doa10p_complex
   PAS_chr3_1142_misf_G4 => PAS_chr3_1142_misf_G5  (endoplasmic reticulum)

7122. PAS_chr3_1142_cycle_accumulation
   PAS_chr3_1142_misf => PAS_chr3_1142_misf2  (endoplasmic reticulum)

7123. PAS chr3 1142 cycle accumulation sec acc kar2p complex
   90 ATP + 90 H2O + PAS_chr3_1142_misf2 => 90 ADP + 90 Phosphate + 90 H+ + PAS_chr3_1142_misfolding_acc  (endoplasmic reticulum)

7124. PAS chr3 1142 ERAD sec Dsk2p Rad23p Uba1p complex
   PAS_chr3_1142_misf_G6 => PAS_chr3_1142_misfolding  (cytoplasm)

7125. PAS_chr3_1142_degradation_misfolding_c
   PAS_chr3_1142_misfolding => PAS_chr3_1142_subunit  (cytoplasm)

7126. r_PAS_chr3_1142_subunit_degradation
   425 H2O + 425 ATP + PAS_chr3_1142_subunit => 425 H+ + 425 Phosphate + 19 L-Glutamine + 14 L-Glutamate + 425 ADP + 6 L-Methionine + 31 L-Serine + 14 L-Alanine + 13 L-Aspartate + 20 Glycine + 14 L-Asparagine + 12 L-Arginine + 2 L-Tryptophan + 26 L-Phenylalanine + 12 L-Lysine + 18 L-Tyrosine + 13 L-Threonine + 7 L-Cysteine + 34 L-Leucine + 5 L-Histidine + 22 L-Valine + 15 L-Proline + 31 L-Isoleucine  (cytoplasm)

7127. PAS_chr3_1142_COPII_TransM_ERGL1B_sec_Sec12p_Sar1p_Sec23p_Sec24p_Bet1p_Bos1p_complex Pre budding complex forming for soluble proteins
   H2O + GTP + PAS_chr3_1142 => Phosphate + H+ + GDP + PAS_chr3_1142_COP_coated  (endoplasmic reticulum)

7128. PAS_chr3_1142_COPII_TransM_ERGL1B_sec_Sec12p_Sar1p_Shl23p_Lst1p_Bet1p_Bos1p_complex Pre budding complex forming for soluble proteins
   H2O + GTP + PAS_chr3_1142 => Phosphate + H+ + GDP + PAS_chr3_1142_COP_coated  (endoplasmic reticulum)

7129. PAS_chr3_1142 Mature
   PAS_chr3_1142 => PAS_chr3_1142_mature  (Golgi)

7130. PAS chr3 1162 ERAD misfold sec Kar2p complex
   10 ATP + 10 H2O + PAS_chr3_1162 => 10 ADP + 10 Phosphate + 10 H+ + PAS_chr3_1162_misf  (endoplasmic reticulum)

7131. PAS_chr3_1162_ERAD2B
   PAS_chr3_1162_misf => PAS_chr3_1162_misf_G1  (endoplasmic reticulum)

7132. PAS_chr3_1162_ER no real function3
   PAS_chr3_1162_misf_G1 => PAS_chr3_1162_misf_G2  (endoplasmic reticulum)

7133. PAS_chr3_1162_ER no real function4
   PAS_chr3_1162_misf_G2 => PAS_chr3_1162_misf_G3  (endoplasmic reticulum)

7134. PAS chr3 1162 GPImisfoldII
   PAS_chr3_1162_misf_G3 => PAS_chr3_1162_misf_G4  (endoplasmic reticulum)

7135. PAS_chr3_1162_Survaliancecplx formation of misfoled protein_Yos9p_Hrd3p_Hrd1p_Usa1p_Der1p
   PAS_chr3_1162_misf_G4 => PAS_chr3_1162_misf_G5  (endoplasmic reticulum)

7136. PAS_chr3_1162_cycle_accumulation
   PAS_chr3_1162_misf => PAS_chr3_1162_misf2  (endoplasmic reticulum)

7137. PAS chr3 1162 cycle accumulation sec acc kar2p complex
   100 ATP + 100 H2O + PAS_chr3_1162_misf2 => 100 ADP + 100 Phosphate + 100 H+ + PAS_chr3_1162_misfolding_acc  (endoplasmic reticulum)

7138. PAS chr3 1162 ERAD sec Dsk2p Rad23p Uba1p complex
   PAS_chr3_1162_misf_G6 => PAS_chr3_1162_misfolding  (cytoplasm)

7139. PAS_chr3_1162_degradation_misfolding_c
   PAS_chr3_1162_misfolding => PAS_chr3_1162_subunit  (cytoplasm)

7140. r_PAS_chr3_1162_subunit_degradation
   496 H2O + 496 ATP + PAS_chr3_1162_subunit => 496 H+ + 496 Phosphate + 5 L-Glutamine + 27 L-Glutamate + 496 ADP + 10 L-Methionine + 38 L-Serine + 21 L-Alanine + 30 L-Aspartate + 22 Glycine + 15 L-Asparagine + 19 L-Arginine + 12 L-Tryptophan + 31 L-Phenylalanine + 27 L-Lysine + 19 L-Tyrosine + 19 L-Threonine + 7 L-Cysteine + 23 L-Leucine + 12 L-Histidine + 17 L-Valine + 15 L-Proline + 14 L-Isoleucine  (cytoplasm)

7141. PAS_chr3_1162_COPII_TransM_ERGL1B_sec_Sec12p_Sar1p_Sec23p_Sec24p_Bet1p_Bos1p_complex Pre budding complex forming for soluble proteins
   H2O + GTP + PAS_chr3_1162 => Phosphate + H+ + GDP + PAS_chr3_1162_COP_coated  (endoplasmic reticulum)

7142. PAS_chr3_1162_COPII_TransM_ERGL1B_sec_Sec12p_Sar1p_Shl23p_Lst1p_Bet1p_Bos1p_complex Pre budding complex forming for soluble proteins
   H2O + GTP + PAS_chr3_1162 => Phosphate + H+ + GDP + PAS_chr3_1162_COP_coated  (endoplasmic reticulum)

7143. PAS_chr3_1162 Mature
   PAS_chr3_1162 => PAS_chr3_1162_mature  (Golgi)

7144. PAS_chr3_1188 folding into m
   PAS_chr3_1188_peptide => PAS_chr3_1188_folding  (mitochondrion)

7145. PAS_chr3_1188 Misfolding
   PAS_chr3_1188_folding => PAS_chr3_1188_misfolding  (mitochondrion)

7146. PAS_chr3_1188 Misfolding
   PAS_chr3_1188_misfolding => PAS_chr3_1188_subunit  (mitochondrion)

7147. PAS_chr3_1199 folding into m
   PAS_chr3_1199_peptide => PAS_chr3_1199_folding  (mitochondrion)

7148. PAS_chr3_1199 Misfolding
   PAS_chr3_1199_folding => PAS_chr3_1199_misfolding  (mitochondrion)

7149. PAS_chr3_1199 Misfolding
   PAS_chr3_1199_misfolding => PAS_chr3_1199_subunit  (mitochondrion)

7150. PAS chr3 1201 ERAD misfold sec Kar2p complex
   14 ATP + 14 H2O + PAS_chr3_1201 => 14 ADP + 14 Phosphate + 14 H+ + PAS_chr3_1201_misf  (endoplasmic reticulum)

7151. PAS_chr3_1201_ERAD2B
   PAS_chr3_1201_misf => PAS_chr3_1201_misf_G1  (endoplasmic reticulum)

7152. PAS_chr3_1201_ER no real function3
   PAS_chr3_1201_misf_G1 => PAS_chr3_1201_misf_G2  (endoplasmic reticulum)

7153. PAS_chr3_1201_ER no real function4
   PAS_chr3_1201_misf_G2 => PAS_chr3_1201_misf_G3  (endoplasmic reticulum)

7154. PAS chr3 1201 GPImisfoldII
   PAS_chr3_1201_misf_G3 => PAS_chr3_1201_misf_G4  (endoplasmic reticulum)

7155. PAS_chr3_1201_Survaliancecplx formation of misfoled protein_Yos9p_Hrd3p_Hrd1p_Usa1p_Der1p
   PAS_chr3_1201_misf_G4 => PAS_chr3_1201_misf_G5  (endoplasmic reticulum)

7156. PAS_chr3_1201_cycle_accumulation
   PAS_chr3_1201_misf => PAS_chr3_1201_misf2  (endoplasmic reticulum)

7157. PAS chr3 1201 cycle accumulation sec acc kar2p complex
   140 ATP + 140 H2O + PAS_chr3_1201_misf2 => 140 ADP + 140 Phosphate + 140 H+ + PAS_chr3_1201_misfolding_acc  (endoplasmic reticulum)

7158. PAS chr3 1201 ERAD sec Dsk2p Rad23p Uba1p complex
   PAS_chr3_1201_misf_G6 => PAS_chr3_1201_misfolding  (cytoplasm)

7159. PAS_chr3_1201_degradation_misfolding_c
   PAS_chr3_1201_misfolding => PAS_chr3_1201_subunit  (cytoplasm)

7160. r_PAS_chr3_1201_subunit_degradation
   690 H2O + 690 ATP + PAS_chr3_1201_subunit => 690 H+ + 690 Phosphate + 15 L-Glutamine + 15 L-Glutamate + 690 ADP + 14 L-Methionine + 52 L-Serine + 31 L-Alanine + 13 L-Aspartate + 42 Glycine + 20 L-Asparagine + 12 L-Arginine + 6 L-Tryptophan + 34 L-Phenylalanine + 25 L-Lysine + 15 L-Tyrosine + 33 L-Threonine + 9 L-Cysteine + 68 L-Leucine + 2 L-Histidine + 49 L-Valine + 23 L-Proline + 54 L-Isoleucine  (cytoplasm)

7161. PAS_chr3_1201_COPII_TransM_ERGL1B_sec_Sec12p_Sar1p_Sec23p_Sec24p_Bet1p_Bos1p_complex Pre budding complex forming for soluble proteins
   H2O + GTP + PAS_chr3_1201 => Phosphate + H+ + GDP + PAS_chr3_1201_COP_coated  (endoplasmic reticulum)

7162. PAS_chr3_1201_COPII_TransM_ERGL1B_sec_Sec12p_Sar1p_Shl23p_Lst1p_Bet1p_Bos1p_complex Pre budding complex forming for soluble proteins
   H2O + GTP + PAS_chr3_1201 => Phosphate + H+ + GDP + PAS_chr3_1201_COP_coated  (endoplasmic reticulum)

7163. PAS_chr3_1201 Mature
   PAS_chr3_1201 => PAS_chr3_1201_mature  (Golgi)

7164. PAS chr3 1236 GPI G6 ERAD sec Dsk2p Rad23p Uba1p complex
   PAS_chr3_1236_GPI_G6_misf_G6 => PAS_chr3_1236_misfolding  (cytoplasm)

7165. PAS_chr3_1236_degradation_misfolding_c
   PAS_chr3_1236_misfolding => PAS_chr3_1236_subunit  (cytoplasm)

7166. r_PAS_chr3_1236_subunit_degradation
   228 H2O + 228 ATP + PAS_chr3_1236_subunit => 228 H+ + 228 Phosphate + 2 L-Glutamine + 5 L-Glutamate + 228 ADP + 4 L-Methionine + 16 L-Serine + 20 L-Alanine + 4 L-Aspartate + 22 Glycine + 9 L-Asparagine + L-Arginine + 3 L-Tryptophan + 12 L-Phenylalanine + 6 L-Lysine + 4 L-Tyrosine + 9 L-Threonine + 3 L-Cysteine + 18 L-Leucine + 16 L-Valine + 3 L-Proline + 20 L-Isoleucine  (cytoplasm)

7167. PAS_chr3_1236_GPI_G6 Mature
   PAS_chr3_1236_GPI_G6 => PAS_chr3_1236_GPI_G6_mature  (Golgi)

7168. PAS chr3 1250 ERAD misfold sec Kar2p complex
   9 ATP + 9 H2O + PAS_chr3_1250 => 9 ADP + 9 Phosphate + 9 H+ + PAS_chr3_1250_misf  (endoplasmic reticulum)

7169. PAS_chr3_1250_ERAD2B
   PAS_chr3_1250_misf => PAS_chr3_1250_misf_G1  (endoplasmic reticulum)

7170. PAS_chr3_1250_ER no real function3
   PAS_chr3_1250_misf_G1 => PAS_chr3_1250_misf_G2  (endoplasmic reticulum)

7171. PAS_chr3_1250_ER no real function4
   PAS_chr3_1250_misf_G2 => PAS_chr3_1250_misf_G3  (endoplasmic reticulum)

7172. PAS chr3 1250 GPImisfoldII
   PAS_chr3_1250_misf_G3 => PAS_chr3_1250_misf_G4  (endoplasmic reticulum)

7173. PAS chr3 1250 sec Ubc6p Ubc7p Hrd1p Hrd3p Der1p complex
   PAS_chr3_1250_misf_G4 => PAS_chr3_1250_misf_G5  (endoplasmic reticulum)

7174. PAS_chr3_1250_ERADM2_sec_Ubc6p_Ubc7p_Doa10p_complex
   PAS_chr3_1250_misf_G4 => PAS_chr3_1250_misf_G5  (endoplasmic reticulum)

7175. PAS_chr3_1250_cycle_accumulation
   PAS_chr3_1250_misf => PAS_chr3_1250_misf2  (endoplasmic reticulum)

7176. PAS chr3 1250 cycle accumulation sec acc kar2p complex
   90 ATP + 90 H2O + PAS_chr3_1250_misf2 => 90 ADP + 90 Phosphate + 90 H+ + PAS_chr3_1250_misfolding_acc  (endoplasmic reticulum)

7177. PAS chr3 1250 ERAD sec Dsk2p Rad23p Uba1p complex
   PAS_chr3_1250_misf_G6 => PAS_chr3_1250_misfolding  (cytoplasm)

7178. PAS_chr3_1250_degradation_misfolding_c
   PAS_chr3_1250_misfolding => PAS_chr3_1250_subunit  (cytoplasm)

7179. r_PAS_chr3_1250_subunit_degradation
   470 H2O + 470 ATP + PAS_chr3_1250_subunit => 470 H+ + 470 Phosphate + 16 L-Glutamine + 10 L-Glutamate + 470 ADP + 10 L-Methionine + 30 L-Serine + 23 L-Alanine + 10 L-Aspartate + 14 Glycine + 18 L-Asparagine + 9 L-Arginine + 7 L-Tryptophan + 44 L-Phenylalanine + 23 L-Lysine + 14 L-Tyrosine + 14 L-Threonine + 6 L-Cysteine + 40 L-Leucine + 8 L-Histidine + 22 L-Valine + 18 L-Proline + 27 L-Isoleucine  (cytoplasm)

7180. PAS_chr3_1250_COPII_TransM_ERGL1B_sec_Sec12p_Sar1p_Sec23p_Sec24p_Bet1p_Bos1p_complex Pre budding complex forming for soluble proteins
   H2O + GTP + PAS_chr3_1250 => Phosphate + H+ + GDP + PAS_chr3_1250_COP_coated  (endoplasmic reticulum)

7181. PAS_chr3_1250_COPII_TransM_ERGL1B_sec_Sec12p_Sar1p_Shl23p_Lst1p_Bet1p_Bos1p_complex Pre budding complex forming for soluble proteins
   H2O + GTP + PAS_chr3_1250 => Phosphate + H+ + GDP + PAS_chr3_1250_COP_coated  (endoplasmic reticulum)

7182. PAS_chr3_1250 Mature
   PAS_chr3_1250 => PAS_chr3_1250_mature  (Golgi)

7183. PAS_chr4_0005_degradation_misfolding_c
   PAS_chr4_0005_misfolding => PAS_chr4_0005_subunit  (cytoplasm)

7184. r_PAS_chr4_0005_subunit_degradation
   1032 H2O + 1032 ATP + PAS_chr4_0005_subunit => 1032 H+ + 1032 Phosphate + 27 L-Glutamine + 26 L-Glutamate + 1032 ADP + 14 L-Methionine + 49 L-Serine + 49 L-Alanine + 30 L-Aspartate + 51 Glycine + 42 L-Asparagine + 27 L-Arginine + 28 L-Tryptophan + 67 L-Phenylalanine + 31 L-Lysine + 40 L-Tyrosine + 57 L-Threonine + 7 L-Cysteine + 73 L-Leucine + 12 L-Histidine + 60 L-Valine + 41 L-Proline + 64 L-Isoleucine  (cytoplasm)

7185. PAS chr4 0005 M8 GLNG Golgi N linked glycosylation I sec ManI complex
   6 H2O + PAS_chr4_0005_M8 => 6 man + PAS_chr4_0005_M8_M5  (Golgi)

7186. PAS chr4 0005 M8 GLNG Golgi N linked glycosylation II sec ManII complex
   2 H2O + PAS_chr4_0005_M8_M5 => 2 man + PAS_chr4_0005_M8_M3  (Golgi)

7187. PAS chr4 0005 M8 GLNG Golgi N linked glycosylation III sec GnTI complex
   2 UDP-N-acetyl-D-glucosamine + PAS_chr4_0005_M8_M3 => 2 H+ + 2 UDP C9H11N2O12P2 + PAS_chr4_0005_M8_GNG_M3GNA3  (Golgi)

7188. PAS chr4 0005 M8 GLNG Golgi N linked glycosylation II sec GnTII complex
   2 UDP-N-acetyl-D-glucosamine + PAS_chr4_0005_M8_GNG_M3GNA3 => 2 H+ + 2 UDP C9H11N2O12P2 + PAS_chr4_0005_M8_GNG_M3GNA4  (Golgi)

7189. PAS chr4 0005 M8 GLNG Golgi N linked glycosylation II sec GalT complex
   4 UDPgalactose + PAS_chr4_0005_M8_GNG_M3GNA4 => 4 UDP C9H11N2O12P2 + PAS_chr4_0005_M8_GNG_M3GNA4G2  (Golgi)

7190. PAS chr4 0005 M8 GLNG Golgi N linked glycosylation II sec SiaT complex
   4 cmpacnam + PAS_chr4_0005_M8_GNG_M3GNA4G2 => 4 CMP C9H12N3O8P + PAS_chr4_0005_M8_GNG_M3GNA4G2S2  (Golgi)

7191. PAS_chr4_0005_M8_GNG_M3GNA4G2S2 Mature
   PAS_chr4_0005_M8_GNG_M3GNA4G2S2 => PAS_chr4_0005_M8_GNG_M3GNA4G2S2_mature  (Golgi)

7192. PAS_chr4_0008_degradation_misfolding_c
   PAS_chr4_0008_misfolding => PAS_chr4_0008_subunit  (cytoplasm)

7193. r_PAS_chr4_0008_subunit_degradation
   657 H2O + 657 ATP + PAS_chr4_0008_subunit => 657 H+ + 657 Phosphate + 18 L-Glutamine + 28 L-Glutamate + 657 ADP + 11 L-Methionine + 37 L-Serine + 25 L-Alanine + 24 L-Aspartate + 31 Glycine + 23 L-Asparagine + 25 L-Arginine + 21 L-Tryptophan + 26 L-Phenylalanine + 20 L-Lysine + 12 L-Tyrosine + 32 L-Threonine + 9 L-Cysteine + 41 L-Leucine + 12 L-Histidine + 41 L-Valine + 18 L-Proline + 53 L-Isoleucine  (cytoplasm)

7194. PAS chr4 0008 M8 GLNG Golgi N linked glycosylation I sec ManI complex
   3 H2O + PAS_chr4_0008_M8 => 3 man + PAS_chr4_0008_M8_M5  (Golgi)

7195. PAS chr4 0008 M8 GLNG Golgi N linked glycosylation II sec ManII complex
   H2O + PAS_chr4_0008_M8_M5 => man + PAS_chr4_0008_M8_M3  (Golgi)

7196. PAS chr4 0008 M8 GLNG Golgi N linked glycosylation III sec GnTI complex
   UDP-N-acetyl-D-glucosamine + PAS_chr4_0008_M8_M3 => H+ + UDP C9H11N2O12P2 + PAS_chr4_0008_M8_GNG_M3GNA3  (Golgi)

7197. PAS chr4 0008 M8 GLNG Golgi N linked glycosylation II sec GnTII complex
   UDP-N-acetyl-D-glucosamine + PAS_chr4_0008_M8_GNG_M3GNA3 => H+ + UDP C9H11N2O12P2 + PAS_chr4_0008_M8_GNG_M3GNA4  (Golgi)

7198. PAS chr4 0008 M8 GLNG Golgi N linked glycosylation II sec GalT complex
   2 UDPgalactose + PAS_chr4_0008_M8_GNG_M3GNA4 => 2 UDP C9H11N2O12P2 + PAS_chr4_0008_M8_GNG_M3GNA4G2  (Golgi)

7199. PAS chr4 0008 M8 GLNG Golgi N linked glycosylation II sec SiaT complex
   2 cmpacnam + PAS_chr4_0008_M8_GNG_M3GNA4G2 => 2 CMP C9H12N3O8P + PAS_chr4_0008_M8_GNG_M3GNA4G2S2  (Golgi)

7200. PAS_chr4_0008_M8_GNG_M3GNA4G2S2 Mature
   PAS_chr4_0008_M8_GNG_M3GNA4G2S2 => PAS_chr4_0008_M8_GNG_M3GNA4G2S2_mature  (Golgi)

7201. PAS_chr4_0011 folding into vm
   PAS_chr4_0011_peptide => PAS_chr4_0011_folding  (vacuolar membrane)

7202. PAS_chr4_0011 Misfolding
   PAS_chr4_0011_folding => PAS_chr4_0011_misfolding  (vacuolar membrane)

7203. PAS_chr4_0011 Misfolding
   PAS_chr4_0011_misfolding => PAS_chr4_0011_subunit  (vacuolar membrane)

7204. PAS_chr4_0018 folding into m
   PAS_chr4_0018_peptide => PAS_chr4_0018_folding  (mitochondrion)

7205. PAS_chr4_0018 Misfolding
   PAS_chr4_0018_folding => PAS_chr4_0018_misfolding  (mitochondrion)

7206. PAS_chr4_0018 Misfolding
   PAS_chr4_0018_misfolding => PAS_chr4_0018_subunit  (mitochondrion)

7207. PAS_chr4_0021_degradation_misfolding_c
   PAS_chr4_0021_misfolding => PAS_chr4_0021_subunit  (cytoplasm)

7208. r_PAS_chr4_0021_subunit_degradation
   672 H2O + 672 ATP + PAS_chr4_0021_subunit => 672 H+ + 672 Phosphate + 14 L-Glutamine + 39 L-Glutamate + 672 ADP + 9 L-Methionine + 49 L-Serine + 25 L-Alanine + 28 L-Aspartate + 45 Glycine + 20 L-Asparagine + 12 L-Arginine + 5 L-Tryptophan + 21 L-Phenylalanine + 36 L-Lysine + 17 L-Tyrosine + 35 L-Threonine + 11 L-Cysteine + 53 L-Leucine + 10 L-Histidine + 38 L-Valine + 31 L-Proline + 20 L-Isoleucine  (cytoplasm)

7209. PAS chr4 0021 M8 GLNG Golgi N linked glycosylation I sec ManI complex
   3 H2O + PAS_chr4_0021_M8 => 3 man + PAS_chr4_0021_M8_M5  (Golgi)

7210. PAS chr4 0021 M8 GLNG Golgi N linked glycosylation II sec ManII complex
   H2O + PAS_chr4_0021_M8_M5 => man + PAS_chr4_0021_M8_M3  (Golgi)

7211. PAS chr4 0021 M8 GLNG Golgi N linked glycosylation III sec GnTI complex
   UDP-N-acetyl-D-glucosamine + PAS_chr4_0021_M8_M3 => H+ + UDP C9H11N2O12P2 + PAS_chr4_0021_M8_GNG_M3GNA3  (Golgi)

7212. PAS chr4 0021 M8 GLNG Golgi N linked glycosylation II sec GnTII complex
   UDP-N-acetyl-D-glucosamine + PAS_chr4_0021_M8_GNG_M3GNA3 => H+ + UDP C9H11N2O12P2 + PAS_chr4_0021_M8_GNG_M3GNA4  (Golgi)

7213. PAS chr4 0021 M8 GLNG Golgi N linked glycosylation II sec GalT complex
   2 UDPgalactose + PAS_chr4_0021_M8_GNG_M3GNA4 => 2 UDP C9H11N2O12P2 + PAS_chr4_0021_M8_GNG_M3GNA4G2  (Golgi)

7214. PAS chr4 0021 M8 GLNG Golgi N linked glycosylation II sec SiaT complex
   2 cmpacnam + PAS_chr4_0021_M8_GNG_M3GNA4G2 => 2 CMP C9H12N3O8P + PAS_chr4_0021_M8_GNG_M3GNA4G2S2  (Golgi)

7215. PAS_chr4_0021_M8_GNG_M3GNA4G2S2 Mature
   PAS_chr4_0021_M8_GNG_M3GNA4G2S2 => PAS_chr4_0021_M8_GNG_M3GNA4G2S2_mature  (Golgi)

7216. PAS_chr4_0052_degradation_misfolding_c
   PAS_chr4_0052_misfolding => PAS_chr4_0052_subunit  (cytoplasm)

7217. r_PAS_chr4_0052_subunit_degradation
   546 H2O + 546 ATP + PAS_chr4_0052_subunit => 546 H+ + 546 Phosphate + 14 L-Glutamine + 19 L-Glutamate + 546 ADP + 13 L-Methionine + 25 L-Serine + 23 L-Alanine + 15 L-Aspartate + 33 Glycine + 20 L-Asparagine + 16 L-Arginine + 16 L-Tryptophan + 31 L-Phenylalanine + 20 L-Lysine + 22 L-Tyrosine + 30 L-Threonine + 4 L-Cysteine + 34 L-Leucine + 17 L-Histidine + 28 L-Valine + 16 L-Proline + 25 L-Isoleucine  (cytoplasm)

7218. PAS chr4 0052 M8 GLNG Golgi N linked glycosylation I sec ManI complex
   9 H2O + PAS_chr4_0052_M8 => 9 man + PAS_chr4_0052_M8_M5  (Golgi)

7219. PAS chr4 0052 M8 GLNG Golgi N linked glycosylation II sec ManII complex
   3 H2O + PAS_chr4_0052_M8_M5 => 3 man + PAS_chr4_0052_M8_M3  (Golgi)

7220. PAS chr4 0052 M8 GLNG Golgi N linked glycosylation III sec GnTI complex
   3 UDP-N-acetyl-D-glucosamine + PAS_chr4_0052_M8_M3 => 3 H+ + 3 UDP C9H11N2O12P2 + PAS_chr4_0052_M8_GNG_M3GNA3  (Golgi)

7221. PAS chr4 0052 M8 GLNG Golgi N linked glycosylation II sec GnTII complex
   3 UDP-N-acetyl-D-glucosamine + PAS_chr4_0052_M8_GNG_M3GNA3 => 3 H+ + 3 UDP C9H11N2O12P2 + PAS_chr4_0052_M8_GNG_M3GNA4  (Golgi)

7222. PAS chr4 0052 M8 GLNG Golgi N linked glycosylation II sec GalT complex
   6 UDPgalactose + PAS_chr4_0052_M8_GNG_M3GNA4 => 6 UDP C9H11N2O12P2 + PAS_chr4_0052_M8_GNG_M3GNA4G2  (Golgi)

7223. PAS chr4 0052 M8 GLNG Golgi N linked glycosylation II sec SiaT complex
   6 cmpacnam + PAS_chr4_0052_M8_GNG_M3GNA4G2 => 6 CMP C9H12N3O8P + PAS_chr4_0052_M8_GNG_M3GNA4G2S2  (Golgi)

7224. PAS_chr4_0052_M8_GNG_M3GNA4G2S2 Mature
   PAS_chr4_0052_M8_GNG_M3GNA4G2S2 => PAS_chr4_0052_M8_GNG_M3GNA4G2S2_mature  (Golgi)

7225. PAS chr4 0055 ERAD misfold sec Kar2p complex
   14 ATP + 14 H2O + PAS_chr4_0055 => 14 ADP + 14 Phosphate + 14 H+ + PAS_chr4_0055_misf  (endoplasmic reticulum)

7226. PAS_chr4_0055_ERAD2B
   PAS_chr4_0055_misf => PAS_chr4_0055_misf_G1  (endoplasmic reticulum)

7227. PAS_chr4_0055_ER no real function3
   PAS_chr4_0055_misf_G1 => PAS_chr4_0055_misf_G2  (endoplasmic reticulum)

7228. PAS_chr4_0055_ER no real function4
   PAS_chr4_0055_misf_G2 => PAS_chr4_0055_misf_G3  (endoplasmic reticulum)

7229. PAS chr4 0055 GPImisfoldII
   PAS_chr4_0055_misf_G3 => PAS_chr4_0055_misf_G4  (endoplasmic reticulum)

7230. PAS_chr4_0055_Survaliancecplx formation of misfoled protein_Yos9p_Hrd3p_Hrd1p_Usa1p_Der1p
   PAS_chr4_0055_misf_G4 => PAS_chr4_0055_misf_G5  (endoplasmic reticulum)

7231. PAS_chr4_0055_cycle_accumulation
   PAS_chr4_0055_misf => PAS_chr4_0055_misf2  (endoplasmic reticulum)

7232. PAS chr4 0055 cycle accumulation sec acc kar2p complex
   140 ATP + 140 H2O + PAS_chr4_0055_misf2 => 140 ADP + 140 Phosphate + 140 H+ + PAS_chr4_0055_misfolding_acc  (endoplasmic reticulum)

7233. PAS chr4 0055 ERAD sec Dsk2p Rad23p Uba1p complex
   PAS_chr4_0055_misf_G6 => PAS_chr4_0055_misfolding  (cytoplasm)

7234. PAS_chr4_0055_degradation_misfolding_c
   PAS_chr4_0055_misfolding => PAS_chr4_0055_subunit  (cytoplasm)

7235. r_PAS_chr4_0055_subunit_degradation
   700 H2O + 700 ATP + PAS_chr4_0055_subunit => 700 H+ + 700 Phosphate + 19 L-Glutamine + 23 L-Glutamate + 700 ADP + 13 L-Methionine + 51 L-Serine + 28 L-Alanine + 30 L-Aspartate + 31 Glycine + 31 L-Asparagine + 13 L-Arginine + 3 L-Tryptophan + 34 L-Phenylalanine + 55 L-Lysine + 14 L-Tyrosine + 24 L-Threonine + 4 L-Cysteine + 58 L-Leucine + 16 L-Histidine + 30 L-Valine + 25 L-Proline + 38 L-Isoleucine  (cytoplasm)

7236. PAS_chr4_0055_COPII_TransM_ERGL1B_sec_Sec12p_Sar1p_Sec23p_Sec24p_Bet1p_Bos1p_complex Pre budding complex forming for soluble proteins
   H2O + GTP + PAS_chr4_0055 => Phosphate + H+ + GDP + PAS_chr4_0055_COP_coated  (endoplasmic reticulum)

7237. PAS_chr4_0055_COPII_TransM_ERGL1B_sec_Sec12p_Sar1p_Shl23p_Lst1p_Bet1p_Bos1p_complex Pre budding complex forming for soluble proteins
   H2O + GTP + PAS_chr4_0055 => Phosphate + H+ + GDP + PAS_chr4_0055_COP_coated  (endoplasmic reticulum)

7238. PAS_chr4_0055 Mature
   PAS_chr4_0055 => PAS_chr4_0055_mature  (Golgi)

7239. PAS_chr4_0063_degradation_misfolding_c
   PAS_chr4_0063_misfolding => PAS_chr4_0063_subunit  (cytoplasm)

7240. r_PAS_chr4_0063_subunit_degradation
   596 H2O + 596 ATP + PAS_chr4_0063_subunit => 596 H+ + 596 Phosphate + 15 L-Glutamine + 13 L-Glutamate + 596 ADP + 16 L-Methionine + 20 L-Serine + 33 L-Alanine + 20 L-Aspartate + 30 Glycine + 14 L-Asparagine + 12 L-Arginine + 16 L-Tryptophan + 38 L-Phenylalanine + 24 L-Lysine + 37 L-Tyrosine + 27 L-Threonine + 10 L-Cysteine + 53 L-Leucine + 13 L-Histidine + 20 L-Valine + 23 L-Proline + 26 L-Isoleucine  (cytoplasm)

7241. PAS chr4 0063 M8 GLNG Golgi N linked glycosylation I sec ManI complex
   3 H2O + PAS_chr4_0063_M8 => 3 man + PAS_chr4_0063_M8_M5  (Golgi)

7242. PAS chr4 0063 M8 GLNG Golgi N linked glycosylation II sec ManII complex
   H2O + PAS_chr4_0063_M8_M5 => man + PAS_chr4_0063_M8_M3  (Golgi)

7243. PAS chr4 0063 M8 GLNG Golgi N linked glycosylation III sec GnTI complex
   UDP-N-acetyl-D-glucosamine + PAS_chr4_0063_M8_M3 => H+ + UDP C9H11N2O12P2 + PAS_chr4_0063_M8_GNG_M3GNA3  (Golgi)

7244. PAS chr4 0063 M8 GLNG Golgi N linked glycosylation II sec GnTII complex
   UDP-N-acetyl-D-glucosamine + PAS_chr4_0063_M8_GNG_M3GNA3 => H+ + UDP C9H11N2O12P2 + PAS_chr4_0063_M8_GNG_M3GNA4  (Golgi)

7245. PAS chr4 0063 M8 GLNG Golgi N linked glycosylation II sec GalT complex
   2 UDPgalactose + PAS_chr4_0063_M8_GNG_M3GNA4 => 2 UDP C9H11N2O12P2 + PAS_chr4_0063_M8_GNG_M3GNA4G2  (Golgi)

7246. PAS chr4 0063 M8 GLNG Golgi N linked glycosylation II sec SiaT complex
   2 cmpacnam + PAS_chr4_0063_M8_GNG_M3GNA4G2 => 2 CMP C9H12N3O8P + PAS_chr4_0063_M8_GNG_M3GNA4G2S2  (Golgi)

7247. PAS_chr4_0063_M8_GNG_M3GNA4G2S2 Mature
   PAS_chr4_0063_M8_GNG_M3GNA4G2S2 => PAS_chr4_0063_M8_GNG_M3GNA4G2S2_mature  (Golgi)

7248. PAS_chr4_0101 folding into m
   PAS_chr4_0101_peptide => PAS_chr4_0101_folding  (mitochondrion)

7249. PAS_chr4_0101 Misfolding
   PAS_chr4_0101_folding => PAS_chr4_0101_misfolding  (mitochondrion)

7250. PAS_chr4_0101 Misfolding
   PAS_chr4_0101_misfolding => PAS_chr4_0101_subunit  (mitochondrion)

7251. PAS_chr4_0111_degradation_misfolding_c
   PAS_chr4_0111_misfolding => PAS_chr4_0111_subunit  (cytoplasm)

7252. r_PAS_chr4_0111_subunit_degradation
   677 H2O + 677 ATP + PAS_chr4_0111_subunit => 677 H+ + 677 Phosphate + 12 L-Glutamine + 15 L-Glutamate + 677 ADP + 8 L-Methionine + 50 L-Serine + 36 L-Alanine + 12 L-Aspartate + 36 Glycine + 19 L-Asparagine + 22 L-Arginine + 6 L-Tryptophan + 42 L-Phenylalanine + 16 L-Lysine + 29 L-Tyrosine + 25 L-Threonine + 8 L-Cysteine + 67 L-Leucine + 9 L-Histidine + 41 L-Valine + 21 L-Proline + 48 L-Isoleucine  (cytoplasm)

7253. PAS chr4 0111 M8 GLNG Golgi N linked glycosylation I sec ManI complex
   6 H2O + PAS_chr4_0111_M8 => 6 man + PAS_chr4_0111_M8_M5  (Golgi)

7254. PAS chr4 0111 M8 GLNG Golgi N linked glycosylation II sec ManII complex
   2 H2O + PAS_chr4_0111_M8_M5 => 2 man + PAS_chr4_0111_M8_M3  (Golgi)

7255. PAS chr4 0111 M8 GLNG Golgi N linked glycosylation III sec GnTI complex
   2 UDP-N-acetyl-D-glucosamine + PAS_chr4_0111_M8_M3 => 2 H+ + 2 UDP C9H11N2O12P2 + PAS_chr4_0111_M8_GNG_M3GNA3  (Golgi)

7256. PAS chr4 0111 M8 GLNG Golgi N linked glycosylation II sec GnTII complex
   2 UDP-N-acetyl-D-glucosamine + PAS_chr4_0111_M8_GNG_M3GNA3 => 2 H+ + 2 UDP C9H11N2O12P2 + PAS_chr4_0111_M8_GNG_M3GNA4  (Golgi)

7257. PAS chr4 0111 M8 GLNG Golgi N linked glycosylation II sec GalT complex
   4 UDPgalactose + PAS_chr4_0111_M8_GNG_M3GNA4 => 4 UDP C9H11N2O12P2 + PAS_chr4_0111_M8_GNG_M3GNA4G2  (Golgi)

7258. PAS chr4 0111 M8 GLNG Golgi N linked glycosylation II sec SiaT complex
   4 cmpacnam + PAS_chr4_0111_M8_GNG_M3GNA4G2 => 4 CMP C9H12N3O8P + PAS_chr4_0111_M8_GNG_M3GNA4G2S2  (Golgi)

7259. PAS_chr4_0111_M8_GNG_M3GNA4G2S2 Mature
   PAS_chr4_0111_M8_GNG_M3GNA4G2S2 => PAS_chr4_0111_M8_GNG_M3GNA4G2S2_mature  (Golgi)

7260. PAS_chr4_0120 folding into m
   PAS_chr4_0120_peptide => PAS_chr4_0120_folding  (mitochondrion)

7261. PAS_chr4_0120 Misfolding
   PAS_chr4_0120_folding => PAS_chr4_0120_misfolding  (mitochondrion)

7262. PAS_chr4_0120 Misfolding
   PAS_chr4_0120_misfolding => PAS_chr4_0120_subunit  (mitochondrion)

7263. PAS_chr4_0122 folding into m
   PAS_chr4_0122_peptide => PAS_chr4_0122_folding  (mitochondrion)

7264. PAS_chr4_0122 Misfolding
   PAS_chr4_0122_folding => PAS_chr4_0122_misfolding  (mitochondrion)

7265. PAS_chr4_0122 Misfolding
   PAS_chr4_0122_misfolding => PAS_chr4_0122_subunit  (mitochondrion)

7266. PAS_chr4_0138 folding into m
   PAS_chr4_0138_peptide => PAS_chr4_0138_folding  (mitochondrion)

7267. PAS_chr4_0138 Misfolding
   PAS_chr4_0138_folding => PAS_chr4_0138_misfolding  (mitochondrion)

7268. PAS_chr4_0138 Misfolding
   PAS_chr4_0138_misfolding => PAS_chr4_0138_subunit  (mitochondrion)

7269. PAS_chr4_0142 folding into m
   PAS_chr4_0142_peptide => PAS_chr4_0142_folding  (mitochondrion)

7270. PAS_chr4_0142 Misfolding
   PAS_chr4_0142_folding => PAS_chr4_0142_misfolding  (mitochondrion)

7271. PAS_chr4_0142 Misfolding
   PAS_chr4_0142_misfolding => PAS_chr4_0142_subunit  (mitochondrion)

7272. PAS_chr4_0149_degradation_misfolding_c
   PAS_chr4_0149_misfolding => PAS_chr4_0149_subunit  (cytoplasm)